Pantothenate and CoA biosynthesis in Haliscomenobacter hydrossis (strain ATCC 27775 / DSM 1100 / LMG 10767 / O)
Subsystem of Path2Models BMID000000141125, a genome-scale metabolic model of Haliscomenobacter hydrossis (strain ATCC 27775 / DSM 1100 / LMG 10767 / O). It holds 23 reactions and 32 genes.
The model assigns no subsystems; reactions are grouped by the KEGG pathway of their KEGG reaction, so a group may be only a fragment of its pathway. Arrows are two-way because the pipeline did not curate directions.

1. pyruvate:pyruvate acetaldehydetransferase (decarboxylating), EC 2.2.1.6, 4.1.3.18
   H(+) + 2 pyruvate <=> CO(2) + 2-acetyllactate  (intracellular)
   Genes: Halhy_6524 or Halhy_6525 or MetaCyc_GI21_6585_MONOMER or MetaCyc_GI21_6586_MONOMER
   KEGG R00006, R00226

2. 2,3-Dihydroxy-3-methylbutanoate:NADP+ oxidoreductase (isomerizing), EC 1.1.1.86
   H(+) + 2-acetyllactate + NADPH <=> NADP(+) + 2,3-dihydroxy-3-methylbutanoate  (intracellular)
   Genes: Halhy_5960 or MetaCyc_GI21_6011_MONOMER
   KEGG R03051, R04439

3. 2,3-Dihydroxy-3-methylbutanoate hydro-lyase, EC 4.2.1.9
   2,3-dihydroxy-3-methylbutanoate <=> H2O + 3-methyl-2-oxobutanoate  (intracellular)
   Genes: Halhy_0752 or Halhy_6526 or MetaCyc_GI21_761_MONOMER or MetaCyc_GI21_6587_MONOMER
   KEGG R01209, R04441

4. L-Valine:2-oxoglutarate aminotransferase, EC 2.6.1.42, 2.6.1.6
   3-methyl-2-oxobutanoate + L-glutamate <=> L-valine zwitterion + 2-oxoglutarate  (intracellular)
   Genes: Halhy_2446 or Halhy_5627 or Halhy_6523 or MetaCyc_GI21_6584_MONOMER
   KEGG R01214

5. 5,10-Methylenetetrahydrofolate:3-methyl-2-oxobutanoate hydroxymethyltransferase, EC 2.1.2.11
   (6R)-5,10-methylenetetrahydrofolate + H2O + 3-methyl-2-oxobutanoate <=> (6S)-5,6,7,8-tetrahydrofolate + 2-dehydropantoate  (intracellular)
   Genes: Halhy_6178 or MetaCyc_GI21_6237_MONOMER
   KEGG R01226

6. (R)-Pantoate:NADP+ 2-oxidoreductase, EC 1.1.1.169
   H(+) + NADPH + 2-dehydropantoate <=> NADP(+) + (R)-pantoate  (intracellular)
   KEGG R02472

7. 5,6-Dihydrouracil:NADP+ oxidoreductase, EC 1.3.1.1, 1.3.1.2
   H(+) + uracil + NADPH <=> NADP(+) + 5,6-dihydrouracil  (intracellular)
   KEGG R00978

8. 5,6-Dihydrouracil amidohydrolase, EC 3.5.2.2
   H2O + 5,6-dihydrouracil <=> H(+) + N-carbamoyl-beta-alaninate  (intracellular)
   Genes: MetaCyc_GI21_5351_MONOMER
   KEGG R02269

9. N-Carbamoyl-beta-alanine amidohydrolase, EC 3.5.1.6
   2 H(+) + H2O + N-carbamoyl-beta-alaninate <=> CO(2) + beta-alanine zwitterion + NH4(+)  (intracellular)
   Genes: MetaCyc_GI21_248_MONOMER
   KEGG R00905

10. (R)-Pantoate:beta-alanine ligase (AMP-forming), EC 6.3.2.1
   H(+) + diphosphate(3-) + AMP + (R)-pantothenate <=> beta-alanine zwitterion + ATP + (R)-pantoate  (intracellular)
   Genes: Halhy_2634 or MetaCyc_GI21_2656_MONOMER
   KEGG R02473

11. L-aspartate 1-carboxy-lyase (beta-alanine-forming), EC 4.1.1.11, 4.1.1.15
   H(+) + L-aspartate(1-) <=> CO(2) + beta-alanine zwitterion  (intracellular)
   Genes: Halhy_3377 or MetaCyc_GI21_3408_MONOMER
   KEGG R00489

12. Pantothenate amidohydrolase, EC 3.5.1.22
   H2O + (R)-pantothenate <=> beta-alanine zwitterion + (R)-pantoate  (intracellular)
   Genes: Halhy_2634
   KEGG R02474

13. N-[(R)-4'-Phosphopantothenoyl]-L-cysteine carboxy-lyase, EC 4.1.1.36
   H(+) + N-[(R)-4-phosphonatopantothenoyl]-L-cysteinate <=> CO(2) + D-pantetheine 4'-phosphate  (intracellular)
   Genes: Halhy_2725 or MetaCyc_GI21_2747_MONOMER
   KEGG R03269

14. ATP:pantothenate 4'-phosphotransferase, EC 2.7.1.33, 2.7.1.34
   H(+) + D-pantetheine 4'-phosphate + ADP <=> pantetheine + ATP  (intracellular)
   Genes: Halhy_4284 or Halhy_4348
   KEGG R02971

15. ATP:pantetheine-4'-phosphate adenylyltransferase, EC 2.7.7.3
   H(+) + ATP + D-pantetheine 4'-phosphate <=> diphosphate(3-) + 3'-dephospho-CoA(2-)  (intracellular)
   Genes: Halhy_4639 or MetaCyc_GI21_4682_MONOMER
   KEGG R03035

16. ATP:dephospho-CoA 3'-phosphotransferase, EC 2.7.1.24
   H(+) + CoA + ADP <=> ATP + 3'-dephospho-CoA(2-)  (intracellular)
   Genes: Halhy_5721 or MetaCyc_GI21_5770_MONOMER
   KEGG R00130

17. Dephospho-CoA nucleotidohydrolase, EC 3.6.1.9
   H2O + 3'-dephospho-CoA(2-) <=> 2 H(+) + AMP + D-pantetheine 4'-phosphate  (intracellular)
   Genes: Halhy_4639
   KEGG R03036

18. [Acyl-carrier-protein] 4'-pantetheine-phosphohydrolase, EC 3.1.4.14
   H2O + holo-[acyl-carrier protein] <=> apo-[acyl-carrier protein] + D-pantetheine 4'-phosphate  (intracellular)
   KEGG R01623

19. CoA:apo-[acyl-carrier-protein] pantetheinephosphotransferase, EC 2.7.8.-, 2.7.8.7
   CoA + apo-[acyl-carrier protein] <=> adenosine 3',5'-bisphosphate + holo-[acyl-carrier protein]  (intracellular)
   Genes: MetaCyc_GI21_2335_MONOMER
   KEGG R01625

20. (R)-4'-Phosphopantothenate:L-cysteine ligase, EC 6.3.2.5
   H(+) + diphosphate(3-) + AMP + N-[(R)-4-phosphonatopantothenoyl]-L-cysteinate <=> ATP + (R)-4'-phosphopantothenate + L-cysteine zwitterion  (intracellular)
   Genes: Halhy_2725
   KEGG R04230

21. (R)-4'-Phosphopantothenate:L-cysteine ligase, EC 6.3.2.5
   (R)-4'-phosphopantothenate + L-cysteine zwitterion + CTP(3-) <=> H(+) + diphosphate(3-) + CMP + N-[(R)-4-phosphonatopantothenoyl]-L-cysteinate  (intracellular)
   Genes: Halhy_2725 or MetaCyc_GI21_2747_MONOMER
   KEGG R04231

22. ATP:pantothenate 4'-phosphotransferase, EC 2.7.1.33
   H(+) + N-[(R)-4-phosphonatopantothenoyl]-L-cysteinate + ADP <=> ATP + N-[(R)-pantothenoyl]-L-cysteinate  (intracellular)
   Genes: Halhy_4284 or Halhy_4348
   KEGG R04391

23. ATP:pantothenate 4'-phosphotransferase, EC 2.7.1.33
   H(+) + (R)-4'-phosphopantothenate + ADP <=> ATP + (R)-pantothenate  (intracellular)
   Genes: Halhy_4284 or Halhy_4348 or MetaCyc_GI21_4321_MONOMER
   KEGG R03018